370_genome (pavan-kumar-s/community_modelling): icosapentaenoate biosynthesis II (6-desaturase, mammals)
Organism: an organism or community that the file does not name
33 reactions and 4 genes.

- ATP + CoA + Butyrate -> H+ + AMP + PPi + Butyryl-CoA in the cytosol. Butanoate:CoA ligase (AMP-forming) (EC 6.2.1.3), encoded by NODE_1_938702_936915 or NODE_1_547696_545921 or NODE_2_264072_262264 or NODE_3_23085_24905. KEGG R01176; MetaNetX MNXR106852.
- ATP + CoA + Palmitate -> H+ + AMP + PPi + Palmitoyl-CoA in the cytosol. Palmitate:CoA ligase (AMP-forming) (EC 6.2.1.3), encoded by NODE_1_938702_936915 or NODE_1_547696_545921 or NODE_2_264072_262264 or NODE_3_23085_24905. KEGG R01280; MetaNetX MNXR99153.
- ATP + CoA + fa1 -> AMP + PPi + fa1coa in the cytosol. FACOAL140(ISO) (EC 6.2.1.3), encoded by NODE_1_938702_936915 or NODE_1_547696_545921 or NODE_2_264072_262264 or NODE_3_23085_24905.
- ATP + CoA + fa4 -> AMP + PPi + fa4coa in the cytosol. FACOAL150(anteiso) (EC 6.2.1.3), encoded by NODE_1_938702_936915 or NODE_1_547696_545921 or NODE_2_264072_262264 or NODE_3_23085_24905.
- ATP + CoA + fa3 -> AMP + PPi + fa3coa in the cytosol. FACOAL150(ISO) (EC 6.2.1.3), encoded by NODE_1_938702_936915 or NODE_1_547696_545921 or NODE_2_264072_262264 or NODE_3_23085_24905.
- ATP + CoA + fa6 -> AMP + PPi + fa6coa in the cytosol. FACOAL160(ISO) (EC 6.2.1.3), encoded by NODE_1_938702_936915 or NODE_1_547696_545921 or NODE_2_264072_262264 or NODE_3_23085_24905.
- ATP + CoA + fa12 -> AMP + PPi + fa12coa in the cytosol. FACOAL170(anteiso) (EC 6.2.1.3), encoded by NODE_1_938702_936915 or NODE_1_547696_545921 or NODE_2_264072_262264 or NODE_3_23085_24905.
- ATP + CoA + fa11 -> AMP + PPi + fa11coa in the cytosol. FACOAL170(ISO) (EC 6.2.1.3), encoded by NODE_1_938702_936915 or NODE_1_547696_545921 or NODE_2_264072_262264 or NODE_3_23085_24905.
- ATP + CoA + Myristic acid -> H+ + AMP + PPi + Myristoyl-CoA in the cytosol. acyl-coenzyme A ligase (EC 6.2.1.3), encoded by NODE_1_938702_936915 or NODE_1_547696_545921 or NODE_2_264072_262264 or NODE_3_23085_24905.
- ATP [cytosol] + CoA [cytosol] + H+ [extracellular space] + Decanoate [extracellular space] -> 2 H+ [cytosol] + AMP [cytosol] + PPi [cytosol] + Decanoyl-CoA [cytosol]. fatty-acid-CoA ligase (decanoate transport via vectoral Co-A coupling) (EC 6.2.1.3), encoded by NODE_1_938702_936915 or NODE_1_547696_545921 or NODE_2_264072_262264 or NODE_3_23085_24905.
- ATP [cytosol] + CoA [cytosol] + H+ [extracellular space] + ddca [extracellular space] -> 2 H+ [cytosol] + AMP [cytosol] + PPi [cytosol] + Lauroyl-CoA [cytosol]. fatty-acid-CoA ligase (dodecanoate transport via vectoral Co-A coupling) (EC 6.2.1.3), encoded by NODE_1_938702_936915 or NODE_1_547696_545921 or NODE_2_264072_262264 or NODE_3_23085_24905.
- ATP [cytosol] + CoA [cytosol] + H+ [extracellular space] + Myristic acid [extracellular space] -> 2 H+ [cytosol] + AMP [cytosol] + PPi [cytosol] + Myristoyl-CoA [cytosol]. fatty-acid-CoA ligase (tetradecanoate transport via vectoral Co-A coupling) (EC 6.2.1.3), encoded by NODE_1_938702_936915 or NODE_1_547696_545921 or NODE_2_264072_262264 or NODE_3_23085_24905.
- ATP [cytosol] + CoA [cytosol] + H+ [extracellular space] + tetradecenoate [extracellular space] -> H+ [cytosol] + AMP [cytosol] + PPi [cytosol] + Tetradecenoyl-CoA [cytosol]. fatty-acid-CoA ligase (tetradecenoate transport via vectoral Co-A coupling) (EC 6.2.1.3), encoded by NODE_1_938702_936915 or NODE_1_547696_545921 or NODE_2_264072_262264 or NODE_3_23085_24905.
- ATP [cytosol] + CoA [cytosol] + H+ [extracellular space] + Palmitate [extracellular space] -> 2 H+ [cytosol] + AMP [cytosol] + PPi [cytosol] + Palmitoyl-CoA [cytosol]. fatty-acid-CoA ligase (hexadecanoate transport via vectoral Co-A coupling) (EC 6.2.1.3), encoded by NODE_1_938702_936915 or NODE_1_547696_545921 or NODE_2_264072_262264 or NODE_3_23085_24905.
- ATP [cytosol] + CoA [cytosol] + H+ [extracellular space] + hexadecenoate [extracellular space] -> H+ [cytosol] + AMP [cytosol] + PPi [cytosol] + Hexadecenoyl-CoA [cytosol]. fatty-acid-CoA ligase (hexadecenoate transport via vectoral Co-A coupling) (EC 6.2.1.3), encoded by NODE_1_938702_936915 or NODE_1_547696_545921 or NODE_2_264072_262264 or NODE_3_23085_24905.
- ATP [cytosol] + CoA [cytosol] + H+ [extracellular space] + ocdca [extracellular space] -> 2 H+ [cytosol] + AMP [cytosol] + PPi [cytosol] + strcoa [cytosol]. fatty-acid-CoA ligase (octadecanoate transport via vectoral Co-A coupling) (EC 6.2.1.3), encoded by NODE_1_938702_936915 or NODE_1_547696_545921 or NODE_2_264072_262264 or NODE_3_23085_24905.
- ATP [cytosol] + CoA [cytosol] + H+ [extracellular space] + octadecenoate [extracellular space] -> H+ [cytosol] + AMP [cytosol] + PPi [cytosol] + Octadecenoyl-CoA [cytosol]. fatty-acid-CoA ligase (octadecenoate transport via vectoral Co-A coupling) (EC 6.2.1.3), encoded by NODE_1_938702_936915 or NODE_1_547696_545921 or NODE_2_264072_262264 or NODE_3_23085_24905.
- ATP [cytosol] + CoA [cytosol] + H+ [extracellular space] + Hexanoate [extracellular space] -> 2 H+ [cytosol] + AMP [cytosol] + PPi [cytosol] + Hexanoyl-CoA [cytosol]. fatty-acid-CoA ligase (hexanoate transport via vectoral Co-A coupling) (EC 6.2.1.3), encoded by NODE_1_938702_936915 or NODE_1_547696_545921 or NODE_2_264072_262264 or NODE_3_23085_24905.
- ATP [cytosol] + CoA [cytosol] + H+ [extracellular space] + octanoate [extracellular space] -> 2 H+ [cytosol] + AMP [cytosol] + PPi [cytosol] + Octanoyl-CoA [cytosol]. fatty-acid-CoA ligase (octanoate transport via vectoral Co-A coupling) (EC 6.2.1.3), encoded by NODE_1_938702_936915 or NODE_1_547696_545921 or NODE_2_264072_262264 or NODE_3_23085_24905.
- ATP + CoA + octanoate -> H+ + AMP + PPi + Octanoyl-CoA in the cytosol. octanoyl-CoA ligase (EC 6.2.1.3), encoded by NODE_1_938702_936915 or NODE_1_547696_545921 or NODE_2_264072_262264 or NODE_3_23085_24905. MetaNetX MNXR99205.
- ATP + CoA + octadecynoate -> AMP + PPi + Octadecynoyl-CoA in the cytosol. fatty-acid--CoA ligase (octadecynoate) (EC 6.2.1.3), encoded by NODE_1_938702_936915 or NODE_1_547696_545921 or NODE_2_264072_262264 or NODE_3_23085_24905.
- ATP + CoA + ocdca -> H+ + AMP + PPi + strcoa in the cytosol. acyl-coenzyme A ligase (EC 6.2.1.3), encoded by NODE_1_938702_936915 or NODE_1_547696_545921 or NODE_2_264072_262264 or NODE_3_23085_24905. MetaNetX MNXR99164.
- ATP + CoA + ddca -> H+ + AMP + PPi + Lauroyl-CoA in the cytosol. acyl-coenzyme A ligase (EC 6.2.1.3), encoded by NODE_1_938702_936915 or NODE_1_547696_545921 or NODE_2_264072_262264 or NODE_3_23085_24905. MetaNetX MNXR120051.
- ATP + CoA + Decanoate -> H+ + AMP + PPi + Decanoyl-CoA in the cytosol. fatty-acid--CoA ligase (decanoate), peroxisomal (EC 6.2.1.3), encoded by NODE_1_938702_936915 or NODE_1_547696_545921 or NODE_2_264072_262264 or NODE_3_23085_24905. MetaNetX MNXR118203.
- ATP + CoA + Fatty acid (Iso-C16:1) <-> H+ + AMP + PPi + Iso-C16:1 CoA in the cytosol. fatty-acid--CoA ligase (Iso-C16:1) (EC 6.2.1.3), encoded by NODE_1_938702_936915 or NODE_1_547696_545921 or NODE_2_264072_262264 or NODE_3_23085_24905.
- ATP + CoA + Fatty acid (Anteiso-C17:1) <-> H+ + AMP + PPi + Anteiso-C17:1 CoA in the cytosol. fatty-acid--CoA ligase (anteiso-C17:1) (EC 6.2.1.3), encoded by NODE_1_938702_936915 or NODE_1_547696_545921 or NODE_2_264072_262264 or NODE_3_23085_24905.
- ATP + CoA + Fatty acid (Iso-C17:1) <-> H+ + AMP + PPi + Iso-C17:1 CoA in the cytosol. fatty-acid--CoA ligase (Iso-C17:1) (EC 6.2.1.3), encoded by NODE_1_938702_936915 or NODE_1_547696_545921 or NODE_2_264072_262264 or NODE_3_23085_24905.
- ATP + CoA + fa1 -> AMP + PPi + Iso-C14:0 CoA in the cytosol. fatty-acid--CoA ligase (Iso-C14:0) (EC 6.2.1.3), encoded by NODE_1_938702_936915 or NODE_1_547696_545921 or NODE_2_264072_262264 or NODE_3_23085_24905.
- ATP + CoA + fa4 -> AMP + PPi + Anteiso-C15:0 CoA in the cytosol. fatty-acid--CoA ligase (anteiso-C15:0) (EC 6.2.1.3), encoded by NODE_1_938702_936915 or NODE_1_547696_545921 or NODE_2_264072_262264 or NODE_3_23085_24905.
- ATP + CoA + fa3 -> AMP + PPi + Iso-C15:0 CoA in the cytosol. fatty-acid--CoA ligase (Iso-C15:0) (EC 6.2.1.3), encoded by NODE_1_938702_936915 or NODE_1_547696_545921 or NODE_2_264072_262264 or NODE_3_23085_24905.
- ATP + CoA + fa6 -> AMP + PPi + Iso-C16:0 CoA in the cytosol. fatty-acid--CoA ligase (Iso-C16:0) (EC 6.2.1.3), encoded by NODE_1_938702_936915 or NODE_1_547696_545921 or NODE_2_264072_262264 or NODE_3_23085_24905.
- ATP + CoA + fa11 -> AMP + PPi + Iso-C17:0 CoA in the cytosol. fatty-acid--CoA ligase (Iso-C17:0) (EC 6.2.1.3), encoded by NODE_1_938702_936915 or NODE_1_547696_545921 or NODE_2_264072_262264 or NODE_3_23085_24905.
- ATP + CoA + Oleate -> H+ + AMP + PPi + cis-octadec-9-enoyl-coa in the cytosol. acyl coa transferase (c18:1(c9)) (EC 6.2.1.3), encoded by NODE_1_938702_936915 or NODE_1_547696_545921 or NODE_2_264072_262264 or NODE_3_23085_24905. MetaNetX MNXR122919.

Genes: NODE_1_938702_936915, NODE_1_547696_545921, NODE_2_264072_262264, NODE_3_23085_24905